A KEGG organism pathway
Organism: Enterobacter sp. PGRG2 (Prokaryotes > Bacteria > Enterobacteria > Enterobacter)
Projected from a reference pathway through KEGG orthologs, so not all of it need apply to this organism.

Genes
fadD (QRD42_16025): (GenBank) long-chain-fatty-acid--CoA ligase FadD [K01897; EC 6.2.1.3]
nudC (QRD42_06225): (GenBank) NAD(+) diphosphatase [K03426; EC 3.6.1.22]
icd (QRD42_13175): (GenBank) NADP-dependent isocitrate dehydrogenase [K00031; EC 1.1.1.42]
katE (QRD42_13450): (GenBank) catalase HPII [K03781; EC 1.11.1.6]
katA (QRD42_18175): (GenBank) catalase KatA [K03781; EC 1.11.1.6]
sodC (QRD42_13780): (GenBank) superoxide dismutase [Cu-Zn] SodC [K04565; EC 1.15.1.1]
sodA (QRD42_05315): (GenBank) superoxide dismutase [Mn] [K04564; EC 1.15.1.1]

Name of this pathway: Peroxisome - Enterobacter sp. PGRG2
KEGG pathway enj04146
Class: Cellular Processes > Transport and catabolism
